Propanoate metabolism in Helicobacter pylori 98 10
Subsystem of AGORA2 Helicobacter pylori 98 10, a genome-scale metabolic model of Helicobacter pylori 98 10, version 2.01. It holds 8 reactions and 12 genes.
Reactions are grouped by the subsystem they have in other AGORA2 strains.

1. ATP:branched-chain-fatty-acid 1-phosphotransferase
   ATP + H+ + Isobutyrate, 2-Methylpropanoate ⇌ 2-Methylpropanoyl phosphate + ADP  (cytoplasm)
   Genes: WP_000909690.1

2. (S)-Methylmalonyl-CoA hydrolase
   H2O + (S)-methylmalonyl-CoA(5-) ⇌ Methylmalonate + CoA + H+  (cytoplasm)
   Genes: HP9810_RS09170

3. 3-Oxopropanoate:NADP+ oxidoreductase (decarboxylating, CoA-acetylating)
   CoA + 3-oxopropanoate + NADP+ ⇌ H+ + Malonyl-CoA + NADPH  (cytoplasm)
   Genes: HP9810_RS06355 or WP_000860942.1

4. Malonyl CoA pyruvate carboxytransferase
   Malonyl-CoA + Pyruvate ⇌ Acetyl-CoA + Oxaloacetate  (cytoplasm)
   Genes: HP9810_RS02655 or WP_001124591.1

5. S 2 Methyl 3 oxopropanoyl CoA pyruvate carboxyltransferase
   (S)-methylmalonyl-CoA(5-) + Pyruvate ⇌ Oxaloacetate + Propanoyl-CoA  (cytoplasm)
   Genes: WP_001124591.1 or HP9810_RS02655

6. Phosphate acetyltransferase, EC 2.3.1.8
   phosphate + Propanoyl-CoA → CoA + Propanoyl phosphate  (cytoplasm)
   Genes: HP9810_RS07795 or WP_025444623.1

7. Propionate kinase, EC 2.7.2.1
   ADP + Propanoyl phosphate ⇌ ATP + Propionate  (cytoplasm)
   Genes: HP9810_RS07800 or WP_000404841.1

8. Acetate Coenzyme A Ligase (ADP-Forming), EC 6.2.1.13
   ATP + CoA + Propionate → ADP + phosphate + Propanoyl-CoA  (cytoplasm)
   Genes: (WP_001190261.1 or HP9810_RS02460) and unknown gene